One subsystem of Path2Models BMID000000140284, a genome-scale metabolic model of Brevundimonas subvibrioides (strain ATCC 15264 / DSM 4735 / LMG 14903 / NBRC 16000 / CB 81): 4 reactions and 4 genes.
The model assigns no subsystems; reactions are grouped by the KEGG pathway of their KEGG reaction, so a group may be only a fragment of its pathway. Arrows are two-way because the pipeline did not curate directions.

reaction | equation | compartment | EC | gene rule | PMID
Glutathione: 15-HPETE oxidoreductase | 15(S)-HPETE(1-) + 2 glutathione ⇌ glutathione disulfide(2-) + H2O + 15(S)-HETE(1-) | intracellular | 1.11.1.9 | Bresu_1986 | -
Glutathione: 5-HPETE oxidoreductase | 2 glutathione + 5(S)-HPTE ⇌ glutathione disulfide(2-) + H2O + 5-hydroxy-6E,8Z,11Z,14Z-icosatetraenoate | intracellular | 1.11.1.9 | Bresu_1986 | -
(5-Glutamyl)-peptide:amino-acid 5-glutamyltransferase | H(+) + an L-amino acid + leukotriene C4 ⇌ 5-L-glutamyl amino acid + leukotriene D4 | intracellular | 2.3.2.2 | Bresu_0718 or MetaCyc_GHJJ_726_MONOMER | -
R05055 | H2O + leukotriene D4 ⇌ leukotriene E4(1-) + glycine | intracellular | 2.3.2.-, 2.3.2.2, 3.4.13.19, 3.4.14.6 | MetaCyc_GHJJ_2770_MONOMER | -

Genes: Bresu_1986, Bresu_0718, MetaCyc_GHJJ_726_MONOMER, MetaCyc_GHJJ_2770_MONOMER

Subsystem: Arachidonic acid metabolism